Murein Recycling in an organism or community that the file does not name
Subsystem of Y_pseudotuberculosis (behzadk/ParaGEM), a genome-scale metabolic model of an organism or community that the file does not name. It holds 31 reactions and 33 genes.
The model file names no subsystems; reactions are grouped by the subsystem or pathway that their identifiers have in BiGG, VMH, KEGG or MetaCyc, so a group may be only a fragment of its pathway.

1. Murein D,D-endopeptidase (murein3px4p) (periplasm)
   H2O + Two disacharide linked murein units, tripeptide crosslinked tetrapeptide (A2pm->D-ala) (middle of chain) → Two linked disacharide tetrapeptide and tripeptide murein units (uncrosslinked, middle of chain)  (periplasm)
   Genes: AJJ57628_1 or AJJ60083_1 or AJJ60332_1

2. Murein lytic transglycosylase (murein4p3p) (periplasm)
   Two linked disacharide tetrapeptide and tripeptide murein units (uncrosslinked, middle of chain) → N-Acetyl-D-glucosamine(anhydrous)N-Acetylmuramyl-tripeptide + N-Acetyl-D-glucosamine(anhydrous)N-Acetylmuramyl-tetrapeptide  (periplasm)
   Genes: AJJ57888_1 or AJJ57956_1 or AJJ58011_1 or AJJ58753_1 or AJJ59693_1 or AJJ59780_1 or AJJ60307_1 or AJJ60938_1

3. N-Acetyl-D-glucosamine(anhydrous)N-Acetylmuramyl-tripeptide amidase (periplasm)
   N-Acetyl-D-glucosamine(anhydrous)N-Acetylmuramyl-tripeptide + H2O → L-alanine-D-glutamate-meso-2,6-diaminoheptanedioate + N-Acetyl-D-glucosamine(anhydrous)N-Acetylmuramic acid  (periplasm)
   Genes: AJJ57923_1 or AJJ58450_1

4. Tripeptide (LalaDgluMdap) transport via ABC system (periplasm)
   ATP [cytosol] + H2O [cytosol] + L-alanine-D-glutamate-meso-2,6-diaminoheptanedioate [periplasm] → L-alanine-D-glutamate-meso-2,6-diaminoheptanedioate [cytosol] + ADP [cytosol] + H+ [cytosol] + Phosphate [cytosol]
   Genes: AJJ57323_1 and AJJ57825_1 and AJJ59118_1 and AJJ59827_1 and AJJ59997_1

5. L-alanyl-gamma-D-glutamyl-meso-diaminopimelate hydrolase
   L-alanine-D-glutamate-meso-2,6-diaminoheptanedioate + H2O → Meso-2,6-Diaminoheptanedioate + L-alanine-D-glutamate  (cytosol)
   Genes: AJJ59740_1

6. L-alanyl-gamma-glutamate epimerase, EC 5.1.1.20
   L-alanine-D-glutamate ⇌ L-alanine-L-glutamate  (cytosol)
   Genes: AJJ57638_1

7. L-alanyl-gamma-L-glutamate peptidase, EC 3.4.13.18
   L-alanine-L-glutamate + H2O → L-Alanine + L-Glutamate  (cytosol)
   Genes: AJJ59749_1

8. UDP-N-acetylmuramate:L-alanyl-gamma-D-glutamyl-meso-diaminopimelate ligase
   L-alanine-D-glutamate-meso-2,6-diaminoheptanedioate + ATP + UDP-N-acetylmuramate → ADP + H+ + Phosphate + UDP-N-acetylmuramoyl-L-alanyl-D-gamma-glutamyl-meso-2,6-diaminopimelate  (cytosol)
   Genes: AJJ58015_1

9. GlcNAc-anhMurNAc transport in via proton symport (periplasm)
   N-Acetyl-D-glucosamine(anhydrous)N-Acetylmuramic acid [periplasm] + H+ [periplasm] → N-Acetyl-D-glucosamine(anhydrous)N-Acetylmuramic acid [cytosol] + H+ [cytosol]
   Genes: AJJ60831_1

10. N-Acetyl-D-glucosamine(anhydrous)N-Acetylmuramyl beta -1,4-N-acetylglucosaminidase
   N-Acetyl-D-glucosamine(anhydrous)N-Acetylmuramic acid + H2O → N-Acetyl-D-glucosamine + 1,6-anhydrous-N-Acetylmuramate  (cytosol)
   Genes: AJJ58449_1

11. N-acetylglucosamine kinase, EC 2.7.1.59
   N-Acetyl-D-glucosamine + ATP → N-Acetyl-D-glucosamine 6-phosphate + ADP + H+  (cytosol)
   Genes: AJJ58857_1

12. 1,6-anhydrous-N-Acetylmuramate kinase
   1,6-anhydrous-N-Acetylmuramate + ATP + H2O → N-acetylmuramate 6-phosphate + ADP + H+  (cytosol)
   Genes: AJJ58161_1

13. GlcNAc-anhMurNAc tripeptide transport in via proton symport (periplasm)
   N-Acetyl-D-glucosamine(anhydrous)N-Acetylmuramyl-tripeptide [periplasm] + H+ [periplasm] → N-Acetyl-D-glucosamine(anhydrous)N-Acetylmuramyl-tripeptide [cytosol] + H+ [cytosol]
   Genes: AJJ60831_1

14. N-Acetyl-D-glucosamine(anhydrous)N-Acetylmuramyl-tripeptide amidase
   N-Acetyl-D-glucosamine(anhydrous)N-Acetylmuramyl-tripeptide + H2O → L-alanine-D-glutamate-meso-2,6-diaminoheptanedioate + N-Acetyl-D-glucosamine(anhydrous)N-Acetylmuramic acid  (cytosol)
   Genes: AJJ57383_1 or AJJ61046_1

15. N-Acetyl-D-glucosamine(anhydrous)N-Acetylmuramyl-tripeptide beta -1,4-N-acetylglucosaminidase
   N-Acetyl-D-glucosamine(anhydrous)N-Acetylmuramyl-tripeptide + H2O → N-Acetyl-D-glucosamine + 1,6-anhydrous-N-Acetylmuramyl-tripeptide  (cytosol)
   Genes: AJJ58449_1

16. Anhydrous-N-Acetylmuramyl-tripeptide amidase
   1,6-anhydrous-N-Acetylmuramyl-tripeptide + H2O → L-alanine-D-glutamate-meso-2,6-diaminoheptanedioate + 1,6-anhydrous-N-Acetylmuramate  (cytosol)
   Genes: AJJ57383_1 or AJJ61046_1

17. N-Acetyl-D-glucosamine(anhydrous)N-Acetylmuramyl-tetrapeptide amidase (periplasm)
   N-Acetyl-D-glucosamine(anhydrous)N-Acetylmuramyl-tetrapeptide + H2O → L-alanine-D-glutamate-meso-2,6-diaminoheptanedioate-D-alanine + N-Acetyl-D-glucosamine(anhydrous)N-Acetylmuramic acid  (periplasm)
   Genes: AJJ57923_1 or AJJ58450_1

18. Tetrapeptide (LalaDgluMdapDala) transport via ABC system (periplasm)
   ATP [cytosol] + H2O [cytosol] + L-alanine-D-glutamate-meso-2,6-diaminoheptanedioate-D-alanine [periplasm] → L-alanine-D-glutamate-meso-2,6-diaminoheptanedioate-D-alanine [cytosol] + ADP [cytosol] + H+ [cytosol] + Phosphate [cytosol]
   Genes: AJJ57323_1 and AJJ57825_1 and AJJ59118_1 and AJJ59397_1 and AJJ59997_1

19. UDP-N-acetylmuramate:L-alanyl-gamma-D-glutamyl-meso-diaminopimelate-D-alanine ligase
   L-alanine-D-glutamate-meso-2,6-diaminoheptanedioate-D-alanine + ATP + UDP-N-acetylmuramate → ADP + H+ + Phosphate + UDP-N-acetylmuramoyl-L-alanyl-D-gamma-glutamyl-meso-2,6-diaminopimelate-D-alanine  (cytosol)
   Genes: AJJ58015_1

20. UDP-N-acetylmuramoyl-L-alanyl-D-gamma-glutamyl-meso-2,6-diaminopimelate-D-alanine L,D-carboxypeptidase
   H2O + UDP-N-acetylmuramoyl-L-alanyl-D-gamma-glutamyl-meso-2,6-diaminopimelate-D-alanine → D-Alanine + UDP-N-acetylmuramoyl-L-alanyl-D-gamma-glutamyl-meso-2,6-diaminopimelate  (cytosol)

21. GlcNAc-anhMurNAc tetrapeptide transport in via proton symport (periplasm)
   N-Acetyl-D-glucosamine(anhydrous)N-Acetylmuramyl-tetrapeptide [periplasm] + H+ [periplasm] → N-Acetyl-D-glucosamine(anhydrous)N-Acetylmuramyl-tetrapeptide [cytosol] + H+ [cytosol]
   Genes: AJJ60831_1

22. N-Acetyl-D-glucosamine(anhydrous)N-Acetylmuramyl-tetrapeptide amidase
   N-Acetyl-D-glucosamine(anhydrous)N-Acetylmuramyl-tetrapeptide + H2O → L-alanine-D-glutamate-meso-2,6-diaminoheptanedioate-D-alanine + N-Acetyl-D-glucosamine(anhydrous)N-Acetylmuramic acid  (cytosol)
   Genes: AJJ57383_1 or AJJ61046_1

23. N-Acetyl-D-glucosamine(anhydrous)N-Acetylmuramyl-tetrapeptide beta -1,4-N-acetylglucosaminidase
   N-Acetyl-D-glucosamine(anhydrous)N-Acetylmuramyl-tetrapeptide + H2O → N-Acetyl-D-glucosamine + 1,6-anhydrous-N-Acetylmuramyl-tetrapeptide  (cytosol)
   Genes: AJJ58449_1

24. Anhydrous-N-Acetylmuramyl-tetrapeptide amidase
   1,6-anhydrous-N-Acetylmuramyl-tetrapeptide + H2O → L-alanine-D-glutamate-meso-2,6-diaminoheptanedioate-D-alanine + 1,6-anhydrous-N-Acetylmuramate  (cytosol)
   Genes: AJJ57383_1 or AJJ61046_1

25. Murein D,D-endopeptidase (murein5px4p) (periplasm)
   H2O + Two disacharide linked murein units, pentapeptide crosslinked tetrapeptide (A2pm->D-ala) (middle of chain) → Two linked disacharide pentapeptide and tetrapeptide murein units (uncrosslinked, middle of chain)  (periplasm)
   Genes: AJJ57628_1 or AJJ60083_1 or AJJ60332_1

26. Murein D,D-endopeptidase (murein4px4px4p) (periplasm)
   H2O + Three disacharide linked murein units (tetrapeptide crosslinked tetrapeptide (A2pm->D-ala) & tetrapeptide corsslinked tetrapeptide (A2pm->D-ala)) (middle of chain) → Three disacharide linked murein units (tetrapeptide crosslinked tetrapeptide (A2pm->D-ala), one uncrosslinked tetrapaptide) (middle of chain)  (periplasm)
   Genes: AJJ57628_1 or AJJ60083_1 or AJJ60332_1

27. Murein lytic transglycosylase (murein4px4p4p) (periplasm)
   Three disacharide linked murein units (tetrapeptide crosslinked tetrapeptide (A2pm->D-ala), one uncrosslinked tetrapaptide) (middle of chain) → N-Acetyl-D-glucosamine(anhydrous)N-Acetylmuramyl-tetrapeptide + Two disacharide linked murein units, tetrapeptide corsslinked tetrapeptide (A2pm->D-ala) (middle of chain)  (periplasm)
   Genes: AJJ57888_1 or AJJ57956_1 or AJJ58011_1 or AJJ58753_1 or AJJ59693_1 or AJJ59780_1 or AJJ60307_1 or AJJ60938_1

28. Murein D,D-endopeptidase (murein4px4p) (periplasm)
   H2O + Two disacharide linked murein units, tetrapeptide corsslinked tetrapeptide (A2pm->D-ala) (middle of chain) → Two linked disacharide tetrapeptide murein units (uncrosslinked, middle of chain)  (periplasm)
   Genes: AJJ57628_1 or AJJ60083_1 or AJJ60332_1

29. Murein lytic transglycosylase (murein4p4p) (periplasm)
   Two linked disacharide tetrapeptide murein units (uncrosslinked, middle of chain) → 2 N-Acetyl-D-glucosamine(anhydrous)N-Acetylmuramyl-tetrapeptide  (periplasm)
   Genes: AJJ57888_1 or AJJ57956_1 or AJJ58011_1 or AJJ58753_1 or AJJ59693_1 or AJJ59780_1 or AJJ60307_1 or AJJ60938_1

30. Murein L,D-endopeptidase (murein5px3p) (periplasm)
   H2O + Two disacharide linked murein units, pentapeptide corsslinked tripeptide (A2pm->A2pm) (middle of chain) → Two linked disacharide pentapeptide and tripeptide murein units (uncrosslinked, middle of chain)  (periplasm)
   Genes: AJJ58310_1 or AJJ59894_1 or AJJ59912_1 or AJJ60424_1

31. Murein lytic transglycosylase (murein3p3p) (periplasm)
   Two linked disacharide tripeptide murein units (uncrosslinked, middle of chain) → 2 N-Acetyl-D-glucosamine(anhydrous)N-Acetylmuramyl-tripeptide  (periplasm)
   Genes: AJJ57888_1 or AJJ57956_1 or AJJ58011_1 or AJJ58753_1 or AJJ59693_1 or AJJ59780_1 or AJJ60307_1 or AJJ60938_1